One subsystem of 1310.8 (emmamglass/Bacterial_Pathogens_GENRE_Database), a genome-scale metabolic model of Streptococcus sobrinus: 23 reactions and 20 genes.
The model file names no subsystems; reactions are grouped by the subsystem or pathway that their identifiers have in BiGG, VMH, KEGG or MetaCyc, so a group may be only a fragment of its pathway.
Gene identifiers with a prefix, such as fbt:D770_25305, appear to be sequence matches in KEGG and can belong to other species.

1. 4-Guanidinobutanamide amidohydrolase, EC 3.5.1.4
   4-Guanidinobutanamide + H2O -> 4-Guanidinobutanoate + NH3  (cytosol)
   Genes: fbt:D770_25305 or lagg:B0E33_10030

2. Creatinine amidohydrolase, EC 3.5.2.10
   Creatinine + H2O <-> Creatine  (cytosol)
   Genes: crs:FQB35_12790

3. AGMATINE-DEIMINASE-RXN, EC 3.5.3.12
   Agmatine + H2O -> N-Carbamoylputrescine + NH3  (cytosol)
   Genes: ssob:DK181_09910

4. Acetyl-Coa:Putrescine N-Acetyltransferase, EC 2.3.1.57
   Putrescine + Acetyl-CoA -> N-Acetylputrescine + CoA + H+  (cytosol)
   Genes: kol:Kole_1186

5. N4-Acetylaminobutanal:NAD+ oxidoreductase, EC 1.2.1.3
   N4-Acetylaminobutanal + H2O + NAD <-> 4-Acetamidobutanoate + NADH + 2 H+  (cytosol)
   Genes: sld:T261_0279

6. 4-Aminobutyraldehyde:NAD+ oxidoreductase, EC 1.2.1.3
   4-Aminobutanal + H2O + NADP <-> GABA + NADPH + 2 H+  (cytosol)
   Genes: sld:T261_0279

7. 1-pyrroline dehydrogenase, EC 1.2.1.-, 1.2.1.19, 1.2.1.3
   H2O + NAD + 4-Aminobutanal <-> NADH + 2 H+ + GABA  (cytosol)
   Genes: sld:T261_0279

8. Urea-1-carboxylate amidohydrolase, EC 3.5.1.54
   Allophanate + H2O + 3 H+ -> 2 CO2 + 2 NH3  (cytosol)
   Genes: ndp:E2C04_14660

9. HPROa, EC 1.5.1.2
   trans-4-Hydroxy-L-proline + NAD <-> 3-Hydroxy-L-1-pyrroline-5-carboxylate + NADH + 2 H+  (cytosol)
   Genes: ssob:DK181_09640

10. L-hydroxyproline dehydrogenase (NADP), EC 1.5.1.2
   NADP + trans-4-Hydroxy-L-proline <-> NADPH + 2 H+ + 3-Hydroxy-L-1-pyrroline-5-carboxylate  (cytosol)
   Genes: ssob:DK181_09640

11. 2-N-acetyl-L-ornithine:2-oxoglutarate 5-aminotransferase, EC 2.6.1.11
   2-Oxoglutarate + N-Acetylornithine <-> L-Glutamate + 2-Acetamido-5-oxopentanoate  (cytosol)
   Genes: ssob:DK181_03350

12. ATP-L-glutamate 5-phosphotransferase, EC 2.7.2.11
   ATP + L-Glutamate <-> L-Glutamyl 5-phosphate + ADP  (cytosol)
   Genes: ssob:DK181_01770

13. Glutamate-5-Semialdehyde Dehydrogenase, Glyoxysome, EC 1.2.1.41
   NADPH + H+ + L-Glutamyl 5-phosphate -> L-Glutamate5-semialdehyde + NADP + Phosphate  (cytosol)
   Genes: ssob:DK181_01775

14. 2-N-acetyl-L-ornithine:L-glutamate N-acetyltransferase, EC 2.3.1.35
   N-Acetylornithine + L-Glutamate <-> N-Acetyl-L-glutamate + Ornithine  (cytosol)
   Genes: ssob:DK181_03340

15. Carbamoyl-phosphate:L-ornithine carbamoyltransferase, EC 2.1.3.3
   Ornithine + Carbamoylphosphate -> Citrulline + Phosphate + H+  (cytosol)
   Genes: ssob:DK181_08090 or rgn:RGna_12855 or asac:ATHSA_0841 or stq:Spith_0607

16. L-Ornithine Ammonia-Lyase (Cyclizing; L-Proline-Forming), EC 4.3.1.12
   Ornithine -> L-Proline + NH3  (cytosol)
   Genes: car:cauri_1343

17. 1-pyrroline-5-carboxylate reductase, EC 1.5.1.2
   L-Proline + NADP <-> 1-Pyrroline-5-carboxylate + NADPH + 2 H+  (cytosol)
   Genes: ssob:DK181_09640

18. 1-pyrroline-5-carboxylate reductase, EC 1.5.1.2
   NAD + L-Proline <-> NADH + 2 H+ + 1-Pyrroline-5-carboxylate  (cytosol)
   Genes: ssob:DK181_09640

19. Canavanase, EC 3.5.3.1
   H2O + L-Arginine <-> Urea + Ornithine  (cytosol)

20. ACETYLGLUTKIN-RXN, EC 2.7.2.8
   ATP + N-Acetyl-L-glutamate <-> ADP + n-acetylglutamyl-phosphate  (cytosol)
   Genes: ssob:DK181_03345

21. N-Acetyl-G-Glutamyl-Phosphate Reductase, Irreversible, Mitochondrial, EC 1.2.1.38
   n-acetylglutamyl-phosphate + NADPH + H+ <-> 2-Acetamido-5-oxopentanoate + NADP + Phosphate  (cytosol)
   Genes: ssob:DK181_03335

22. Amino-Acid N-Acetyltransferase, EC 2.3.1.1
   Acetyl-CoA + L-Glutamate -> CoA + H+ + N-Acetyl-L-glutamate  (cytosol)
   Genes: ssob:DK181_03340

23. Creatinine iminohydrolase, EC 3.5.4.1, 3.5.4.21
   H2O + H+ + Creatinine <-> N-Methylhydantoin + NH3  (cytosol)
   Genes: sfa:Sfla_2548

Subsystem: Arginine and proline metabolism